Transport, mitochondrial in Homo sapiens (part 1 of 2)
Subsystem of Genome-scale metabolic model for hepatocytes, iHepatocytes2322 (SysBioChalmers/EnzymeConstrained_humanModels), a genome-scale metabolic model of Homo sapiens. It holds 326 reactions and 74 genes.

1. HMR 0166 (HMR_0166)
   pentanoyl-CoA_C26H44N7O17P3S [cytosol] ⇌ pentanoyl-CoA_C26H44N7O17P3S [mitochondrion]

2. HMR_0169
   hexanoyl-CoA_C27H46N7O17P3S [cytosol] ⇌ hexanoyl-CoA_C27H46N7O17P3S [mitochondrion]

3. HMR 0172 (HMR_0172)
   heptanoyl-CoA_C28H48N7O17P3S [cytosol] ⇌ heptanoyl-CoA_C28H48N7O17P3S [mitochondrion]

4. HMR_0175
   octanoyl-CoA_C29H50N7O17P3S [cytosol] ⇌ octanoyl-CoA_C29H50N7O17P3S [mitochondrion]

5. HMR 0178 (HMR_0178)
   nonanoyl-CoA_C30H52N7O17P3S [cytosol] ⇌ nonanoyl-CoA_C30H52N7O17P3S [mitochondrion]

6. HMR 0182 (HMR_0182)
   decanoyl-CoA_C31H54N7O17P3S [cytosol] ⇌ decanoyl-CoA_C31H54N7O17P3S [mitochondrion]

7. HMR 0185 (HMR_0185)
   undecanoyl-CoA_C32H56N7O17P3S [cytosol] ⇌ undecanoyl-CoA_C32H56N7O17P3S [mitochondrion]

8. HMR_0446
   glycerol_C3H8O3 [cytosol] ⇌ glycerol_C3H8O3 [mitochondrion]

9. HMR_0483, EC 1.1.5.3
   DHAP_C3H7O6P [cytosol] + ubiquinol_C59H92O4 [mitochondrion] → sn-glycerol-3-phosphate_C3H9O6P [cytosol] + ubiquinone_C59H90O4 [mitochondrion]
   Genes: GPD2

10. HMR_6389
   Pi_H3PO4 [mitochondrion] + sn-glycerol-3-phosphate_C3H9O6P [cytosol] → Pi_H3PO4 [cytosol] + sn-glycerol-3-phosphate_C3H9O6P [mitochondrion]
   Genes: SLC37A1

11. HMR_3971
   fumarate_C4H4O4 [mitochondrion] + Pi_H3PO4 [cytosol] ⇌ fumarate_C4H4O4 [cytosol] + Pi_H3PO4 [mitochondrion]
   Genes: SLC25A10

12. HMR_4854
   fumarate_C4H4O4 [cytosol] + succinate_C4H6O4 [mitochondrion] ⇌ fumarate_C4H4O4 [mitochondrion] + succinate_C4H6O4 [cytosol]
   Genes: SLC25A10

13. HMR_4855
   fumarate_C4H4O4 [cytosol] + malate_C4H6O5 [mitochondrion] ⇌ fumarate_C4H4O4 [mitochondrion] + malate_C4H6O5 [cytosol]
   Genes: SLC25A11

14. HMR_6521
   fumarate_C4H4O4 [cytosol] + thiosulfate_H2S2O3 [mitochondrion] ⇌ fumarate_C4H4O4 [mitochondrion] + thiosulfate_H2S2O3 [cytosol]
   Genes: SLC25A10

15. HMR_8741
   fumarate_C4H4O4 [cytosol] + sulfite_H2SO3 [mitochondrion] ⇌ fumarate_C4H4O4 [mitochondrion] + sulfite_H2SO3 [cytosol]
   Genes: SLC25A10

16. HMR_8742
   fumarate_C4H4O4 [cytosol] + sulfate_H2SO4 [mitochondrion] ⇌ fumarate_C4H4O4 [mitochondrion] + sulfate_H2SO4 [cytosol]
   Genes: SLC25A10

17. HMR_4863
   succinate_C4H6O4 [cytosol] + sulfate_H2SO4 [mitochondrion] ⇌ succinate_C4H6O4 [mitochondrion] + sulfate_H2SO4 [cytosol]

18. HMR_4851
   AKG_C5H6O5 [cytosol] + succinate_C4H6O4 [mitochondrion] ⇌ AKG_C5H6O5 [mitochondrion] + succinate_C4H6O4 [cytosol]
   Genes: SLC25A10

19. HMR_4237
   2-oxoadipate_C6H8O5 [cytosol] + AKG_C5H6O5 [mitochondrion] ⇌ 2-oxoadipate_C6H8O5 [mitochondrion] + AKG_C5H6O5 [cytosol]
   Genes: SLC25A21

20. HMR_4852
   AKG_C5H6O5 [cytosol] + malate_C4H6O5 [mitochondrion] ⇌ AKG_C5H6O5 [mitochondrion] + malate_C4H6O5 [cytosol]
   Genes: SLC25A11

21. HMR_6286
   AKG_C5H6O5 [mitochondrion] + citrate_C6H8O7 [cytosol] + H+_H [cytosol] → AKG_C5H6O5 [cytosol] + citrate_C6H8O7 [mitochondrion] + H+_H [mitochondrion]
   Genes: SLC25A1

22. HMR_6330
   AKG_C5H6O5 [cytosol] + Pi_H3PO4 [mitochondrion] ⇌ AKG_C5H6O5 [mitochondrion] + Pi_H3PO4 [cytosol]
   Genes: SLC25A10

23. HMR_6289
   AKG_C5H6O5 [mitochondrion] + H+_H [cytosol] + isocitrate_C6H8O7 [cytosol] → AKG_C5H6O5 [cytosol] + H+_H [mitochondrion] + isocitrate_C6H8O7 [mitochondrion]
   Genes: SLC25A1

24. HMR_6391
   AKG_C5H6O5 [cytosol] + GSH_C10H17N3O6S [mitochondrion] ⇌ AKG_C5H6O5 [mitochondrion] + GSH_C10H17N3O6S [cytosol]
   Genes: SLC25A11

25. HMR_6293
   AKG_C5H6O5 [mitochondrion] + cis-aconitate_C6H6O6 [cytosol] + H+_H [cytosol] → AKG_C5H6O5 [cytosol] + cis-aconitate_C6H6O6 [mitochondrion] + H+_H [mitochondrion]
   Genes: SLC25A1

26. HMR_6276
   cis-aconitate_C6H6O6 [cytosol] + citrate_C6H8O7 [mitochondrion] ⇌ cis-aconitate_C6H6O6 [mitochondrion] + citrate_C6H8O7 [cytosol]
   Genes: SLC25A1

27. HMR_6277
   cis-aconitate_C6H6O6 [cytosol] + isocitrate_C6H8O7 [mitochondrion] ⇌ cis-aconitate_C6H6O6 [mitochondrion] + isocitrate_C6H8O7 [cytosol]
   Genes: SLC25A1

28. HMR_6298
   cis-aconitate_C6H6O6 [mitochondrion] + PEP_C3H5O6P [cytosol] ⇌ cis-aconitate_C6H6O6 [cytosol] + PEP_C3H5O6P [mitochondrion]
   Genes: SLC25A1

29. HMR_6294
   cis-aconitate_C6H6O6 [cytosol] + H+_H [cytosol] + succinate_C4H6O4 [mitochondrion] → cis-aconitate_C6H6O6 [mitochondrion] + H+_H [mitochondrion] + succinate_C4H6O4 [cytosol]
   Genes: SLC25A1

30. HMR_2094
   17beta-estradiol-3,4-quinone_C18H22O3 [cytosol] + H+_H [cytosol] ⇌ 17beta-estradiol-3,4-quinone_C18H22O3 [mitochondrion] + H+_H [mitochondrion]

31. HMR_2116
   H+_H [cytosol] + vitamin D3_C27H44O [cytosol] ⇌ H+_H [mitochondrion] + vitamin D3_C27H44O [mitochondrion]
   Genes: FOSL1

32. HMR_2141, EC 1.14.13.126
   calcitriol_C27H44O3 + H+_H + NADPH_C21H30N7O17P3 + O2_O2 → calcitetrol_C27H44O4 + H2O_H2O + NADP+_C21H29N7O17P3  (mitochondrion)
   Genes: CYP24A1

33. HMR_4888
   H2O_H2O [cytosol] ⇌ H2O_H2O [mitochondrion]
   Genes: AQP8

34. HMR_4205
   H+_H [cytosol] + thiamin-PP_C12H19N4O7P2S [cytosol] ⇌ H+_H [mitochondrion] + thiamin-PP_C12H19N4O7P2S [mitochondrion]

35. HMR_4684
   H+_H [cytosol] + phenylacetaldehyde_C8H8O [cytosol] ⇌ H+_H [mitochondrion] + phenylacetaldehyde_C8H8O [mitochondrion]

36. HMR_5043
   H+_H [cytosol] + Pi_H3PO4 [cytosol] ⇌ H+_H [mitochondrion] + Pi_H3PO4 [mitochondrion]
   Genes: SLC25A3

37. HMR_5099
   H+_H [cytosol] + tyrosine_C9H11NO3 [cytosol] ⇌ H+_H [mitochondrion] + tyrosine_C9H11NO3 [mitochondrion]

38. HMR_5109
   H+_H [cytosol] + leucine_C6H13NO2 [cytosol] ⇌ H+_H [mitochondrion] + leucine_C6H13NO2 [mitochondrion]

39. HMR_5411
   H+_H [cytosol] + L-lactate_C3H6O3 [cytosol] ⇌ H+_H [mitochondrion] + L-lactate_C3H6O3 [mitochondrion]
   Genes: SLC16A1

40. HMR 6408 (HMR_6408)
   dihydrolipoamide_C8H17NOS2 [cytosol] + H+_H [cytosol] ⇌ dihydrolipoamide_C8H17NOS2 [mitochondrion] + H+_H [mitochondrion]

41. HMR_6455
   5-carboxy-gamma-chromanol_C18H26O4 [mitochondrion] + H+_H [mitochondrion] → 5-carboxy-gamma-chromanol_C18H26O4 [cytosol] + H+_H [cytosol]

42. HMR_3825
   aspartate_C4H7NO4 [mitochondrion] + glutamate_C5H9NO4 [cytosol] + H+_H [cytosol] → aspartate_C4H7NO4 [cytosol] + glutamate_C5H9NO4 [mitochondrion] + H+_H [mitochondrion]
   Genes: (SLC25A13) or (SLC25A12)

43. HMR_3863
   3-sulfinoalanine_C3H7NO4S [cytosol] + aspartate_C4H7NO4 [mitochondrion] ⇌ 3-sulfinoalanine_C3H7NO4S [mitochondrion] + aspartate_C4H7NO4 [cytosol]
   Genes: (SLC25A13) or (SLC25A12)

44. HMR 3864 (HMR_3864)
   3-sulfinoalanine_C3H7NO4S [mitochondrion] + glutamate_C5H9NO4 [cytosol] + H+_H [cytosol] → 3-sulfinoalanine_C3H7NO4S [cytosol] + glutamate_C5H9NO4 [mitochondrion] + H+_H [mitochondrion]
   Genes: (SLC25A13) or (SLC25A12)

45. HMR_4963
   glutamate_C5H9NO4 [mitochondrion] + proline_C5H9NO2 [cytosol] → glutamate_C5H9NO4 [cytosol] + proline_C5H9NO2 [mitochondrion]

46. HMR_5122
   glutamate_C5H9NO4 [cytosol] + H+_H [cytosol] → glutamate_C5H9NO4 [mitochondrion] + H+_H [mitochondrion]
   Genes: (SLC25A22) or (SLC25A18)

47. HMR_6618
   H+_H [cytosol] + thioredoxin_C6H9NO2S2R2 [cytosol] ⇌ H+_H [mitochondrion] + thioredoxin_C6H9NO2S2R2 [mitochondrion]

48. HMR_6620
   H+_H [cytosol] + oxidized thioredoxin_C6H7NO2S2R2 [cytosol] ⇌ H+_H [mitochondrion] + oxidized thioredoxin_C6H7NO2S2R2 [mitochondrion]

49. HMR_6781
   4-hydroxyphenylpyruvate_C9H8O4 [cytosol] + H+_H [cytosol] ⇌ 4-hydroxyphenylpyruvate_C9H8O4 [mitochondrion] + H+_H [mitochondrion]

50. HMR 7757 (HMR_7757)
   H+_H [cytosol] + succinyl-CoA_C25H40N7O19P3S [cytosol] ⇌ H+_H [mitochondrion] + succinyl-CoA_C25H40N7O19P3S [mitochondrion]
   Genes: DBI

51. HMR 7758 (HMR_7758)
   choloyl-CoA_C45H74N7O20P3S [cytosol] + H+_H [cytosol] ⇌ choloyl-CoA_C45H74N7O20P3S [mitochondrion] + H+_H [mitochondrion]
   Genes: DBI

52. HMR_7760
   dopamine_C8H11NO2 [cytosol] + H+_H [cytosol] ⇌ dopamine_C8H11NO2 [mitochondrion] + H+_H [mitochondrion]
   Genes: SLC29A4

53. HMR_8365
   acetone_C3H6O [cytosol] + H+_H [cytosol] ⇌ acetone_C3H6O [mitochondrion] + H+_H [mitochondrion]
   Genes: SLC16A1

54. HMR_8513
   D-lactate_C3H6O3 [cytosol] + H+_H [cytosol] ⇌ D-lactate_C3H6O3 [mitochondrion] + H+_H [mitochondrion]
   Genes: SLC16A1

55. HMR_5126
   H+_H [cytosol] + proline_C5H9NO2 [mitochondrion] → H+_H [mitochondrion] + proline_C5H9NO2 [cytosol]

56. HMR_5125
   H+_H [cytosol] + proline_C5H9NO2 [cytosol] → H+_H [mitochondrion] + proline_C5H9NO2 [mitochondrion]

57. HMR_4926
   H+_H [cytosol] + pyruvate_C3H4O3 [cytosol] → H+_H [mitochondrion] + pyruvate_C3H4O3 [mitochondrion]
   Genes: (MPC1) or (MPC2)

58. HMR_5426
   acetoacetate_C4H6O3 [cytosol] + pyruvate_C3H4O3 [mitochondrion] ⇌ acetoacetate_C4H6O3 [mitochondrion] + pyruvate_C3H4O3 [cytosol]

59. HMR 4964 (HMR_4964)
   citrate_C6H8O7 [cytosol] + H+_H [cytosol] + malate_C4H6O5 [mitochondrion] → citrate_C6H8O7 [mitochondrion] + H+_H [mitochondrion] + malate_C4H6O5 [cytosol]
   Genes: SLC25A1

60. HMR_4971
   citrate_C6H8O7 [mitochondrion] + PEP_C3H5O6P [cytosol] ⇌ citrate_C6H8O7 [cytosol] + PEP_C3H5O6P [mitochondrion]
   Genes: SLC25A1

61. HMR_4972
   citrate_C6H8O7 [cytosol] + isocitrate_C6H8O7 [mitochondrion] ⇌ citrate_C6H8O7 [mitochondrion] + isocitrate_C6H8O7 [cytosol]
   Genes: SLC25A1

62. Citratetransporter,mitochondrial (HMR_4957)
   citrate_C6H8O7 [mitochondrion] → citrate_C6H8O7 [cytosol]

63. HMR_6287
   citrate_C6H8O7 [cytosol] + H+_H [cytosol] + succinate_C4H6O4 [mitochondrion] → citrate_C6H8O7 [mitochondrion] + H+_H [mitochondrion] + succinate_C4H6O4 [cytosol]
   Genes: SLC25A1

64. HMR_4862
   Pi_H3PO4 [cytosol] + succinate_C4H6O4 [mitochondrion] ⇌ Pi_H3PO4 [mitochondrion] + succinate_C4H6O4 [cytosol]
   Genes: SLC25A10

65. HMR_4865
   malate_C4H6O5 [mitochondrion] + Pi_H3PO4 [cytosol] ⇌ malate_C4H6O5 [cytosol] + Pi_H3PO4 [mitochondrion]
   Genes: SLC25A10

66. HMR_4867
   malate_C4H6O5 [cytosol] + sulfate_H2SO4 [mitochondrion] ⇌ malate_C4H6O5 [mitochondrion] + sulfate_H2SO4 [cytosol]
   Genes: SLC25A10

67. HMR_3949
   malate_C4H6O5 [mitochondrion] + OAA_C4H4O5 [cytosol] → malate_C4H6O5 [cytosol] + OAA_C4H4O5 [mitochondrion]

68. HMR_4868
   malate_C4H6O5 [cytosol] + sulfite_H2SO3 [mitochondrion] ⇌ malate_C4H6O5 [mitochondrion] + sulfite_H2SO3 [cytosol]
   Genes: SLC25A10

69. HMR_6291
   H+_H [cytosol] + isocitrate_C6H8O7 [cytosol] + malate_C4H6O5 [mitochondrion] → H+_H [mitochondrion] + isocitrate_C6H8O7 [mitochondrion] + malate_C4H6O5 [cytosol]
   Genes: SLC25A1

70. HMR_6297
   isocitrate_C6H8O7 [mitochondrion] + PEP_C3H5O6P [cytosol] ⇌ isocitrate_C6H8O7 [cytosol] + PEP_C3H5O6P [mitochondrion]
   Genes: SLC25A1

71. HMR_6290
   H+_H [cytosol] + isocitrate_C6H8O7 [cytosol] + succinate_C4H6O4 [mitochondrion] → H+_H [mitochondrion] + isocitrate_C6H8O7 [mitochondrion] + succinate_C4H6O4 [cytosol]
   Genes: SLC25A1

72. HMR_4864
   succinate_C4H6O4 [cytosol] + sulfite_H2SO3 [mitochondrion] ⇌ succinate_C4H6O4 [mitochondrion] + sulfite_H2SO3 [cytosol]
   Genes: SLC25A10

73. HMR_4184, EC 1.8.2.1
   2 ferricytochrome C_C42H54FeN8O6S2 [mitochondrion] + H2O_H2O [cytosol] + sulfite_H2SO3 [cytosol] → 2 ferrocytochrome C_C42H54FeN8O6S2 [mitochondrion] + 2 H+_H [cytosol] + sulfate_H2SO4 [cytosol]

74. HMR_4977
   acetoacetate_C4H6O3 [cytosol] + H+_H [cytosol] → acetoacetate_C4H6O3 [mitochondrion] + H+_H [mitochondrion]
   Genes: SLC16A1

75. HMR_5015
   (R)-3-hydroxybutanoate_C4H8O3 [mitochondrion] + H+_H [cytosol] → (R)-3-hydroxybutanoate_C4H8O3 [cytosol] + H+_H [mitochondrion]

76. HMR_5016
   (R)-3-hydroxybutanoate_C4H8O3 [cytosol] + H+_H [cytosol] → (R)-3-hydroxybutanoate_C4H8O3 [mitochondrion] + H+_H [mitochondrion]
   Genes: SLC16A1

77. HMR_5101
   glutamine_C5H10N2O3 [cytosol] + H+_H [cytosol] → glutamine_C5H10N2O3 [mitochondrion] + H+_H [mitochondrion]

78. HMR_5102
   glutamine_C5H10N2O3 [mitochondrion] + H+_H [cytosol] → glutamine_C5H10N2O3 [cytosol] + H+_H [mitochondrion]

79. HMR_5105
   H+_H [cytosol] + ornithine_C5H12N2O2 [mitochondrion] → H+_H [mitochondrion] + ornithine_C5H12N2O2 [cytosol]
   Genes: (SLC25A15) or (SLC25A2)

80. HMR_6301
   H+_H [cytosol] + lysine_C6H14N2O2 [mitochondrion] + ornithine_C5H12N2O2 [cytosol] → H+_H [mitochondrion] + lysine_C6H14N2O2 [cytosol] + ornithine_C5H12N2O2 [mitochondrion]
   Genes: (SLC25A15) or (SLC25A2)

81. HMR_6300
   arginine_C6H14N4O2 [mitochondrion] + H+_H [cytosol] + lysine_C6H14N2O2 [cytosol] → arginine_C6H14N4O2 [cytosol] + H+_H [mitochondrion] + lysine_C6H14N2O2 [mitochondrion]
   Genes: SLC25A2

82. HMR_6299
   arginine_C6H14N4O2 [cytosol] + H+_H [cytosol] + lysine_C6H14N2O2 [mitochondrion] → arginine_C6H14N4O2 [mitochondrion] + H+_H [mitochondrion] + lysine_C6H14N2O2 [cytosol]
   Genes: SLC25A2

83. HMR_6307
   arginine_C6H14N4O2 [mitochondrion] + H+_H [cytosol] + ornithine_C5H12N2O2 [cytosol] → arginine_C6H14N4O2 [cytosol] + H+_H [mitochondrion] + ornithine_C5H12N2O2 [mitochondrion]
   Genes: (SLC25A15) or (SLC25A2)

84. HMR_6308
   arginine_C6H14N4O2 [cytosol] + H+_H [cytosol] + ornithine_C5H12N2O2 [mitochondrion] → arginine_C6H14N4O2 [mitochondrion] + H+_H [mitochondrion] + ornithine_C5H12N2O2 [cytosol]
   Genes: (SLC25A15) or (SLC25A2)

85. HMR_6309
   arginine_C6H14N4O2 [mitochondrion] + H+_H [cytosol] + histidine_C6H9N3O2 [cytosol] → arginine_C6H14N4O2 [cytosol] + H+_H [mitochondrion] + histidine_C6H9N3O2 [mitochondrion]
   Genes: SLC25A2

86. HMR_6310
   arginine_C6H14N4O2 [cytosol] + H+_H [cytosol] + histidine_C6H9N3O2 [mitochondrion] → arginine_C6H14N4O2 [mitochondrion] + H+_H [mitochondrion] + histidine_C6H9N3O2 [cytosol]
   Genes: SLC25A2

87. HMR_6311
   arginine_C6H14N4O2 [mitochondrion] + citrulline_C6H13N3O3 [cytosol] + H+_H [cytosol] → arginine_C6H14N4O2 [cytosol] + citrulline_C6H13N3O3 [mitochondrion] + H+_H [mitochondrion]
   Genes: SLC25A2

88. HMR_6312
   arginine_C6H14N4O2 [cytosol] + citrulline_C6H13N3O3 [mitochondrion] + H+_H [cytosol] → arginine_C6H14N4O2 [mitochondrion] + citrulline_C6H13N3O3 [cytosol] + H+_H [mitochondrion]
   Genes: SLC25A2

89. HMR_6324
   arginine_C6H14N4O2 [mitochondrion] + H+_H [cytosol] → arginine_C6H14N4O2 [cytosol] + H+_H [mitochondrion]
   Genes: (SLC25A15) or (SLC25A2)

90. HMR_6323
   arginine_C6H14N4O2 [cytosol] + H+_H [cytosol] → arginine_C6H14N4O2 [mitochondrion] + H+_H [mitochondrion]
   Genes: (SLC25A15) or (SLC25A2)

91. HMR_6305
   citrulline_C6H13N3O3 [cytosol] + H+_H [cytosol] + lysine_C6H14N2O2 [mitochondrion] → citrulline_C6H13N3O3 [mitochondrion] + H+_H [mitochondrion] + lysine_C6H14N2O2 [cytosol]
   Genes: SLC25A2

92. HMR_6306
   citrulline_C6H13N3O3 [mitochondrion] + H+_H [cytosol] + lysine_C6H14N2O2 [cytosol] → citrulline_C6H13N3O3 [cytosol] + H+_H [mitochondrion] + lysine_C6H14N2O2 [mitochondrion]
   Genes: SLC25A2

93. HMR_6315
   citrulline_C6H13N3O3 [cytosol] + H+_H [cytosol] + histidine_C6H9N3O2 [mitochondrion] → citrulline_C6H13N3O3 [mitochondrion] + H+_H [mitochondrion] + histidine_C6H9N3O2 [cytosol]

94. HMR_6316
   citrulline_C6H13N3O3 [mitochondrion] + H+_H [cytosol] + histidine_C6H9N3O2 [cytosol] → citrulline_C6H13N3O3 [cytosol] + H+_H [mitochondrion] + histidine_C6H9N3O2 [mitochondrion]
   Genes: SLC25A2

95. HMR_6318
   citrulline_C6H13N3O3 [cytosol] + H+_H [cytosol] + ornithine_C5H12N2O2 [mitochondrion] → citrulline_C6H13N3O3 [mitochondrion] + H+_H [mitochondrion] + ornithine_C5H12N2O2 [cytosol]
   Genes: (SLC25A15) or (SLC25A2)

96. HMR_6317
   citrulline_C6H13N3O3 [mitochondrion] + H+_H [cytosol] + ornithine_C5H12N2O2 [cytosol] → citrulline_C6H13N3O3 [cytosol] + H+_H [mitochondrion] + ornithine_C5H12N2O2 [mitochondrion]
   Genes: (SLC25A15) or (SLC25A2)

97. HMR_6302
   H+_H [cytosol] + lysine_C6H14N2O2 [cytosol] + ornithine_C5H12N2O2 [mitochondrion] → H+_H [mitochondrion] + lysine_C6H14N2O2 [mitochondrion] + ornithine_C5H12N2O2 [cytosol]
   Genes: (SLC25A15) or (SLC25A2)

98. HMR_6303
   H+_H [cytosol] + histidine_C6H9N3O2 [cytosol] + lysine_C6H14N2O2 [mitochondrion] → H+_H [mitochondrion] + histidine_C6H9N3O2 [mitochondrion] + lysine_C6H14N2O2 [cytosol]
   Genes: SLC25A2

99. HMR_6304
   H+_H [cytosol] + histidine_C6H9N3O2 [mitochondrion] + lysine_C6H14N2O2 [cytosol] → H+_H [mitochondrion] + histidine_C6H9N3O2 [cytosol] + lysine_C6H14N2O2 [mitochondrion]
   Genes: SLC25A2

100. HMR_6313
   H+_H [cytosol] + histidine_C6H9N3O2 [cytosol] + ornithine_C5H12N2O2 [mitochondrion] → H+_H [mitochondrion] + histidine_C6H9N3O2 [mitochondrion] + ornithine_C5H12N2O2 [cytosol]
   Genes: (SLC25A15) or (SLC25A2)

101. HMR_6314
   H+_H [cytosol] + histidine_C6H9N3O2 [mitochondrion] + ornithine_C5H12N2O2 [cytosol] → H+_H [mitochondrion] + histidine_C6H9N3O2 [cytosol] + ornithine_C5H12N2O2 [mitochondrion]
   Genes: (SLC25A15) or (SLC25A2)

102. HMR_6325
   H+_H [cytosol] + histidine_C6H9N3O2 [cytosol] → H+_H [mitochondrion] + histidine_C6H9N3O2 [mitochondrion]

103. HMR_6326
   H+_H [cytosol] + histidine_C6H9N3O2 [mitochondrion] → H+_H [mitochondrion] + histidine_C6H9N3O2 [cytosol]
   Genes: SLC25A2

104. HMR_6321
   H+_H [cytosol] + lysine_C6H14N2O2 [mitochondrion] → H+_H [mitochondrion] + lysine_C6H14N2O2 [cytosol]
   Genes: (SLC25A15) or (SLC25A2)

105. HMR_6327
   citrulline_C6H13N3O3 [mitochondrion] + H+_H [cytosol] → citrulline_C6H13N3O3 [cytosol] + H+_H [mitochondrion]
   Genes: (SLC25A15) or (SLC25A2)

106. HMR_5107
   H+_H [cytosol] + isoleucine_C6H13NO2 [cytosol] → H+_H [mitochondrion] + isoleucine_C6H13NO2 [mitochondrion]

107. HMR_5115
   H+_H [cytosol] + phenylalanine_C9H11NO2 [cytosol] → H+_H [mitochondrion] + phenylalanine_C9H11NO2 [mitochondrion]

108. HMR_5116
   H+_H [cytosol] + phenylalanine_C9H11NO2 [mitochondrion] → H+_H [mitochondrion] + phenylalanine_C9H11NO2 [cytosol]

109. HMR_5118
   H+_H [cytosol] + valine_C5H11NO2 [cytosol] → H+_H [mitochondrion] + valine_C5H11NO2 [mitochondrion]

110. HMR_5348
   2-oxobutyrate_C4H6O3 [cytosol] + H+_H [cytosol] → 2-oxobutyrate_C4H6O3 [mitochondrion] + H+_H [mitochondrion]
   Genes: (SLC16A8) or (SLC16A6) or (SLC16A7) or (SLC16A3) or (SLC16A1) or (SLC16A4) or (SLC16A5)

111. HMR_5349
   2-oxobutyrate_C4H6O3 [mitochondrion] + H+_H [cytosol] → 2-oxobutyrate_C4H6O3 [cytosol] + H+_H [mitochondrion]
   Genes: (SLC16A8) or (SLC16A6) or (SLC16A7) or (SLC16A3) or (SLC16A1) or (SLC16A4) or (SLC16A5)

112. HMR_6288
   citrate_C6H8O7 [cytosol] + H+_H [cytosol] + oxalate_C2H2O4 [mitochondrion] → citrate_C6H8O7 [mitochondrion] + H+_H [mitochondrion] + oxalate_C2H2O4 [cytosol]
   Genes: SLC25A1

113. HMR_6331
   oxalate_C2H2O4 [mitochondrion] + Pi_H3PO4 [cytosol] ⇌ oxalate_C2H2O4 [cytosol] + Pi_H3PO4 [mitochondrion]
   Genes: SLC25A10

114. HMR_4870
   malonate_C3H4O4 [mitochondrion] + Pi_H3PO4 [cytosol] ⇌ malonate_C3H4O4 [cytosol] + Pi_H3PO4 [mitochondrion]
   Genes: SLC25A10

115. HMR_4871
   malonate_C3H4O4 [cytosol] + sulfate_H2SO4 [mitochondrion] ⇌ malonate_C3H4O4 [mitochondrion] + sulfate_H2SO4 [cytosol]
   Genes: SLC25A10

116. HMR_4872
   malonate_C3H4O4 [cytosol] + sulfite_H2SO3 [mitochondrion] ⇌ malonate_C3H4O4 [mitochondrion] + sulfite_H2SO3 [cytosol]
   Genes: SLC25A10

117. HMR_4905
   ATP_C10H16N5O13P3 [cytosol] + Pi_H3PO4 [mitochondrion] → ATP_C10H16N5O13P3 [mitochondrion] + Pi_H3PO4 [cytosol]

118. HMR_6328
   ADP_C10H15N5O10P2 [cytosol] + ATP_C10H16N5O13P3 [mitochondrion] ⇌ ADP_C10H15N5O10P2 [mitochondrion] + ATP_C10H16N5O13P3 [cytosol]
   Genes: (SLC25A5) or (SLC25A4) or (ENSG00000169100)

119. HMR_6335
   ADP_C10H15N5O10P2 [mitochondrion] + dADP_C10H15N5O9P2 [cytosol] → ADP_C10H15N5O10P2 [cytosol] + dADP_C10H15N5O9P2 [mitochondrion]
   Genes: SLC25A19

120. HMR_7804
   dADP_C10H15N5O9P2 [mitochondrion] + dCDP_C9H15N3O10P2 [cytosol] ⇌ dADP_C10H15N5O9P2 [cytosol] + dCDP_C9H15N3O10P2 [mitochondrion]
   Genes: SLC25A19

121. HMR_6332
   ATP_C10H16N5O13P3 [mitochondrion] + dADP_C10H15N5O9P2 [cytosol] → ATP_C10H16N5O13P3 [cytosol] + dADP_C10H15N5O9P2 [mitochondrion]
   Genes: SLC25A19

122. HMR_7806
   dADP_C10H15N5O9P2 [mitochondrion] + dGDP_C10H15N5O10P2 [cytosol] ⇌ dADP_C10H15N5O9P2 [cytosol] + dGDP_C10H15N5O10P2 [mitochondrion]
   Genes: SLC25A19

123. HMR_7812
   dADP_C10H15N5O9P2 [cytosol] + dUDP_C9H14N2O11P2 [mitochondrion] ⇌ dADP_C10H15N5O9P2 [mitochondrion] + dUDP_C9H14N2O11P2 [cytosol]
   Genes: SLC25A19

124. HMR_7820
   dADP_C10H15N5O9P2 [cytosol] + dTDP_C10H16N2O11P2 [mitochondrion] ⇌ dADP_C10H15N5O9P2 [mitochondrion] + dTDP_C10H16N2O11P2 [cytosol]
   Genes: SLC25A19

125. HMR_7831
   dADP_C10H15N5O9P2 [mitochondrion] + dUTP_C9H15N2O14P3 [cytosol] → dADP_C10H15N5O9P2 [cytosol] + dUTP_C9H15N2O14P3 [mitochondrion]
   Genes: SLC25A19

126. HMR_7838
   dADP_C10H15N5O9P2 [mitochondrion] + dTTP_C10H17N2O14P3 [cytosol] → dADP_C10H15N5O9P2 [cytosol] + dTTP_C10H17N2O14P3 [mitochondrion]
   Genes: SLC25A19

127. HMR_7844
   dADP_C10H15N5O9P2 [mitochondrion] + dCTP_C9H16N3O13P3 [cytosol] → dADP_C10H15N5O9P2 [cytosol] + dCTP_C9H16N3O13P3 [mitochondrion]
   Genes: SLC25A19

128. HMR_7847
   dADP_C10H15N5O9P2 [mitochondrion] + dGTP_C10H16N5O13P3 [cytosol] → dADP_C10H15N5O9P2 [cytosol] + dGTP_C10H16N5O13P3 [mitochondrion]
   Genes: SLC25A19

129. HMR_7854
   dADP_C10H15N5O9P2 [mitochondrion] + dATP_C10H16N5O12P3 [cytosol] → dADP_C10H15N5O9P2 [cytosol] + dATP_C10H16N5O12P3 [mitochondrion]
   Genes: SLC25A19

130. HMR_7808
   dTDP_C10H16N2O11P2 [cytosol] + dUDP_C9H14N2O11P2 [mitochondrion] ⇌ dTDP_C10H16N2O11P2 [mitochondrion] + dUDP_C9H14N2O11P2 [cytosol]
   Genes: SLC25A19

131. HMR_7818
   dGDP_C10H15N5O10P2 [cytosol] + dTDP_C10H16N2O11P2 [mitochondrion] ⇌ dGDP_C10H15N5O10P2 [mitochondrion] + dTDP_C10H16N2O11P2 [cytosol]
   Genes: SLC25A19

132. HMR_7810
   dGDP_C10H15N5O10P2 [cytosol] + dUDP_C9H14N2O11P2 [mitochondrion] ⇌ dGDP_C10H15N5O10P2 [mitochondrion] + dUDP_C9H14N2O11P2 [cytosol]
   Genes: SLC25A19

133. HMR_7824
   dCDP_C9H15N3O10P2 [mitochondrion] + dGDP_C10H15N5O10P2 [cytosol] ⇌ dCDP_C9H15N3O10P2 [cytosol] + dGDP_C10H15N5O10P2 [mitochondrion]
   Genes: SLC25A19

134. HMR_7814
   dCDP_C9H15N3O10P2 [cytosol] + dUDP_C9H14N2O11P2 [mitochondrion] ⇌ dCDP_C9H15N3O10P2 [mitochondrion] + dUDP_C9H14N2O11P2 [cytosol]
   Genes: SLC25A19

135. HMR_7822
   dCDP_C9H15N3O10P2 [cytosol] + dTDP_C10H16N2O11P2 [mitochondrion] ⇌ dCDP_C9H15N3O10P2 [mitochondrion] + dTDP_C10H16N2O11P2 [cytosol]
   Genes: SLC25A19

136. HMR_7830
   dATP_C10H16N5O12P3 [cytosol] + dCDP_C9H15N3O10P2 [mitochondrion] → dATP_C10H16N5O12P3 [mitochondrion] + dCDP_C9H15N3O10P2 [cytosol]
   Genes: SLC25A19

137. HMR_7825
   ADP_C10H15N5O10P2 [mitochondrion] + dCDP_C9H15N3O10P2 [cytosol] → ADP_C10H15N5O10P2 [cytosol] + dCDP_C9H15N3O10P2 [mitochondrion]
   Genes: SLC25A19

138. HMR_7832
   dCDP_C9H15N3O10P2 [mitochondrion] + dUTP_C9H15N2O14P3 [cytosol] → dCDP_C9H15N3O10P2 [cytosol] + dUTP_C9H15N2O14P3 [mitochondrion]
   Genes: SLC25A19

139. HMR_7826
   ATP_C10H16N5O13P3 [mitochondrion] + dCDP_C9H15N3O10P2 [cytosol] → ATP_C10H16N5O13P3 [cytosol] + dCDP_C9H15N3O10P2 [mitochondrion]
   Genes: SLC25A19